One subsystem of KBase model GCF_000015025.1, a genome-scale metabolic model of Acidothermus cellulolyticus 11B: 36 reactions and 10 genes.
The model file names no subsystems; reactions are grouped by the subsystem or pathway that their identifiers have in BiGG, VMH, KEGG or MetaCyc, so a group may be only a fragment of its pathway.

1. Butyryl-[acyl-carrier protein]:malonyl-CoA C-acyltransferase(decarboxylating, oxoacyl- and enoyl-reducing and thioester-hydrolysing), EC 1.3.1.10
   NADPH + 2 H+ + But-2-enoyl-[acyl-carrier protein] => NADP + Butyryl-ACP  (cytosol)
   Genes: ACEL_RS06155

2. butyryl-[acyl-carrier protein]:malonyl-[acyl-carrier-protein] C-acyltransferase (decarboxylating), EC 2.3.1.179, 2.3.1.180, 2.3.1.41
   Butyryl-ACP + Malonyl-acyl-carrierprotein- => CO2 + 3-Oxohexanoyl-[acp] + ACP  (cytosol)
   Genes: ACEL_RS04525 and ACEL_RS04535 and ACEL_RS06165

3. (3R)-3-Hydroxyhexanoyl-[acyl-carrier-protein]:NADP+ oxidoreductase, EC 1.1.1.100, 2.3.1.85, 2.3.1.86
   NADP + D-3-Hydroxyhexanoyl-[acp] <=> NADPH + 3-Oxohexanoyl-[acp]  (cytosol)
   Genes: ACEL_RS05915

4. [Acyl-carrier-protein] acetyltransferase
   CoA + H+ + hexadecanoyl-acp <=> Palmitoyl-CoA + ACP  (cytosol)
   Genes: ACEL_RS04540

5. Malonyl-CoA:[acyl-carrier-protein] S-malonyltransferase, EC 2.3.1.39, 2.3.1.85, 2.3.1.86
   H+ + Malonyl-CoA + ACP <=> CoA + Malonyl-acyl-carrierprotein-  (cytosol)
   Genes: ACEL_RS04540

6. hexanoyl-[acyl-carrier protein]:malonyl-[acyl-carrier-protein] C-acyltransferase (decarboxylating), EC 2.3.1.179, 2.3.1.180, 2.3.1.41
   H+ + Hexanoyl-ACP + Malonyl-acyl-carrierprotein- => CO2 + 3-oxooctanoyl-acp + ACP  (cytosol)
   Genes: ACEL_RS04525 and ACEL_RS04535 and ACEL_RS06165

7. (3R)-3-Hydroxyoctanoyl-[acyl-carrier-protein]:NADP+ oxidoreductase, EC 1.1.1.100, 2.3.1.85, 2.3.1.86
   NADP + (R)-3-Hydroxyoctanoyl-[acyl-carrier protein] <=> NADPH + H+ + 3-oxooctanoyl-acp  (cytosol)
   Genes: ACEL_RS05915

8. acetyl-CoA:[acyl-carrier-protein] S-acetyltransferase, EC 2.3.1.179, 2.3.1.180, 2.3.1.38
   Acetyl-CoA + ACP <=> CoA + Acetyl-ACP  (cytosol)
   Genes: ACEL_RS04525 and ACEL_RS04535 and ACEL_RS06165

9. Acyl-[acyl-carrier-protein]:malonyl-[acyl-carrier-protein] C-acyltransferase (decarboxylating), EC 2.3.1.179, 2.3.1.180, 2.3.1.41
   Malonyl-acyl-carrierprotein- + Acetyl-ACP => CO2 + Acetoacetyl-ACP + ACP  (cytosol)
   Genes: ACEL_RS04525 and ACEL_RS04535 and ACEL_RS06165

10. (3R)-3-Hydroxybutanoyl-[acyl-carrier protein]:NADP+ oxidoreductase, EC 1.1.1.100, 2.3.1.85, 2.3.1.86
   NADP + (R)-3-Hydroxybutanoyl-[acyl-carrier protein] <=> NADPH + Acetoacetyl-ACP  (cytosol)
   Genes: ACEL_RS05915

11. fatty-acyl-ACP synthase (n-C14:0ACP), mitochondrial
   H2O + 2 NADP + CO2 + Myristoyl-ACP + ACP => 2 NADPH + 2 H+ + Dodecanoyl-ACP + Malonyl-acyl-carrierprotein-  (cytosol)

12. dodecanoyl-[acyl-carrier-protein]:malonyl-[acyl-carrier-protein] C-acyltransferase (decarboxylating), EC 2.3.1.179, 2.3.1.180, 2.3.1.41
   Dodecanoyl-ACP + Malonyl-acyl-carrierprotein- => CO2 + 3-oxotetradecanoyl-acp + ACP  (cytosol)
   Genes: ACEL_RS04525 and ACEL_RS04535 and ACEL_RS06165

13. (3R)-3-Hydroxytetradecanoyl-[acyl-carrier-protein]:NADP+ oxidoreductase, EC 1.1.1.100, 2.3.1.85, 2.3.1.86
   NADP + HMA <=> NADPH + 3-oxotetradecanoyl-acp  (cytosol)
   Genes: ACEL_RS05915

14. Decanoyl-[acyl-carrier protein]:malonyl-[acyl-carrier-protein] C-acyltransferase (decarboxylating), EC 2.3.1.179, 2.3.1.180, 2.3.1.41
   Decanoyl-ACP + Malonyl-acyl-carrierprotein- => CO2 + 3-oxododecanoyl-acp + ACP  (cytosol)
   Genes: ACEL_RS04525 and ACEL_RS04535 and ACEL_RS06165

15. (3R)-3-Hydroxydodecanoyl-[acyl-carrier-protein]:NADP+ oxidoreductase, EC 1.1.1.100, 2.3.1.85, 2.3.1.86
   NADP + D-3-Hydroxydodecanoyl-[acp] <=> NADPH + 3-oxododecanoyl-acp  (cytosol)
   Genes: ACEL_RS05915

16. Tetradecanoyl-[acyl-carrier protein]:malonyl-[acyl-carrier-protein] C-acyltransferase (decarboxylating), EC 2.3.1.179, 2.3.1.180, 2.3.1.41
   Myristoyl-ACP + Malonyl-acyl-carrierprotein- => CO2 + 3-oxohexadecanoyl-acp + ACP  (cytosol)
   Genes: ACEL_RS04525 and ACEL_RS04535 and ACEL_RS06165

17. (3R)-3-Hydroxypalmitoyl-[acyl-carrier-protein]:NADP+ oxidoreductase, EC 1.1.1.100, 2.3.1.85, 2.3.1.86
   NADP + R-3-hydroxypalmitoyl-acyl-carrierprotein- <=> NADPH + 3-oxohexadecanoyl-acp  (cytosol)
   Genes: ACEL_RS05915

18. Octanoyl-[acyl-carrier protein]:malonyl-[acyl-carrier-protein] C-acyltransferase (decarboxylating), EC 2.3.1.179, 2.3.1.180, 2.3.1.41
   Octanoyl-ACP + Malonyl-acyl-carrierprotein- => CO2 + 3-oxodecanoyl-acp + ACP  (cytosol)
   Genes: ACEL_RS04525 and ACEL_RS04535 and ACEL_RS06165

19. (3R)-3-Hydroxydecanoyl-[acyl-carrier-protein]:NADP+ oxidoreductase, EC 1.1.1.100, 2.3.1.85, 2.3.1.86
   NADP + (R)-3-Hydroxydecanoyl-[acyl-carrier protein] <=> NADPH + H+ + 3-oxodecanoyl-acp  (cytosol)
   Genes: ACEL_RS05915

20. Dodecanoyl-[acyl-carrier protein]:malonyl-CoA C-acyltransferase(decarboxylating, oxoacyl- and enoyl-reducing), EC 1.3.1.9, 2.3.1.86
   NADH + 2 H+ + (2E)-Dodecenoyl-[acp] => NAD + Dodecanoyl-ACP  (cytosol)
   Genes: ACEL_RS05920

21. Tetradecanoyl-[acyl-carrier protein]:malonyl-CoA C-acyltransferase(decarboxylating, oxoacyl- and enoyl-reducing and thioester-hydrolysing), EC 1.3.1.10, 2.3.1.85
   NADPH + 2 H+ + (2E)-Tetradecenoyl-[acp] => NADP + Myristoyl-ACP  (cytosol)
   Genes: ACEL_RS06155

22. Decanoyl-[acyl-carrier protein]:malonyl-CoA C-acyltransferase(decarboxylating, oxoacyl- and enoyl-reducing), EC 1.3.1.9, 2.3.1.86
   NADH + 2 H+ + (2E)-Decenoyl-[acp] => NAD + Decanoyl-ACP  (cytosol)
   Genes: ACEL_RS05920

23. Decanoyl-[acyl-carrier protein]:malonyl-CoA C-acyltransferase(decarboxylating, oxoacyl- and enoyl-reducing and thioester-hydrolysing), EC 1.3.1.10, 2.3.1.85
   NADPH + 2 H+ + (2E)-Decenoyl-[acp] => NADP + Decanoyl-ACP  (cytosol)
   Genes: ACEL_RS06155

24. Butyryl-[acyl-carrier protein]:malonyl-CoA C-acyltransferase(decarboxylating, oxoacyl- and enoyl-reducing), EC 1.3.1.9, 2.3.1.86
   NADH + 2 H+ + But-2-enoyl-[acyl-carrier protein] => NAD + Butyryl-ACP  (cytosol)
   Genes: ACEL_RS05920

25. rxn07579, EC 1.3.1.-, 1.3.1.9
   NADH + H+ + (2E)-Octadecenoyl-[acp] <=> NAD + Stearoyl-[acyl-carrier protein]  (cytosol)
   Genes: ACEL_RS05920

26. fatty-acid--CoA ligase (hexadecenoate), peroxisomal
   ATP + CoA + hexadecenoate => PPi + AMP + Hexadecenoyl-CoA  (cytosol)
   Genes: ACEL_RS06130 and ACEL_RS05035

27. Hexanoyl-[acyl-carrier protein]:oxoacyl- and enoyl-reducing and thioester-hydrolysing), EC 1.3.1.10, 1.3.1.39, 2.3.1.85
   NADPH + H+ + (2E)-Hexenoyl-[acp] => NADP + Hexanoyl-ACP  (cytosol)
   Genes: ACEL_RS06155

28. Octanoyl-[acyl-carrier protein]:malonyl-CoA C-acyltransferase(decarboxylating, oxoacyl- and enoyl-reducing), EC 1.3.1.9, 2.3.1.86
   NADH + H+ + (2E)-Octenoyl-[acp] => NAD + Octanoyl-ACP  (cytosol)
   Genes: ACEL_RS05920

29. Palmitate:CoA ligase (AMP-forming), EC 6.2.1.3
   ATP + CoA + Palmitate => PPi + AMP + H+ + Palmitoyl-CoA  (cytosol)
   Genes: ACEL_RS06130 and ACEL_RS05035

30. Hexadecanoyl-[acyl-carrier protein:malonyl-CoA C-acyltransferase(decarboxylating, oxoacyl- and enoyl-reducing and thioester-hydrolysing), EC 1.3.1.10, 2.3.1.85
   NADPH + H+ + (2E)-Hexadecenoyl-[acp] => NADP + hexadecanoyl-acp  (cytosol)
   Genes: ACEL_RS06155

31. Acetyl-CoA:carbon-dioxide ligase (ADP-forming), EC 6.4.1.2
   ATP + Acetyl-CoA + H2CO3 <=> ADP + Phosphate + H+ + Malonyl-CoA  (cytosol)
   Genes: ACEL_RS02825

32. Dodecanoyl-[acyl-carrier protein]: malonyl-CoA C-acyltransferase(decarboxylating, oxoacyl- and enoyl-reducing and thioester-hydrolysing), EC 1.3.1.10, 1.3.1.39, 2.3.1.85
   NADPH + 2 H+ + (2E)-Dodecenoyl-[acp] => NADP + Dodecanoyl-ACP  (cytosol)
   Genes: ACEL_RS06155

33. Hexadecanoyl-[acyl-carrier protein]:malonyl-CoA C-acyltransferase(decarboxylating, oxoacyl- and enoyl-reducing), EC 1.3.1.9, 2.3.1.86
   NADH + H+ + (2E)-Hexadecenoyl-[acp] => NAD + hexadecanoyl-acp  (cytosol)
   Genes: ACEL_RS05920

34. Tetradecanoyl-[acyl-carrier protein]:malonyl-CoA C-acyltransferase(decarboxylating, oxoacyl- and enoyl-reducing), EC 1.3.1.9, 2.3.1.86
   NADH + 2 H+ + (2E)-Tetradecenoyl-[acp] => NAD + Myristoyl-ACP  (cytosol)
   Genes: ACEL_RS05920

35. Octanoyl-[acyl-carrier protein]:malonyl-CoA C-acyltransferase(decarboxylating, oxoacyl- and enoyl-reducing and thioester-hydrolysing), EC 1.3.1.10, 1.3.1.39, 2.3.1.85
   NADPH + H+ + (2E)-Octenoyl-[acp] => NADP + Octanoyl-ACP  (cytosol)
   Genes: ACEL_RS06155

36. Hexanoyl-[acyl-carrier protein]:malonyl-CoA C-acyltransferase(decarboxylating, oxoacyl- and enoyl-reducing), EC 1.3.1.9, 2.3.1.86
   NADH + H+ + (2E)-Hexenoyl-[acp] => NAD + Hexanoyl-ACP  (cytosol)
   Genes: ACEL_RS05920

Subsystem: Fatty acid biosynthesis